Nitrogen metabolism in Escherichia coli (genome 562.15196)
Subsystem of BiGGr 562_15196, a genome-scale metabolic model of Escherichia coli (genome 562.15196). It holds 14 reactions and 12 genes.
The model file names no subsystems; reactions are grouped by the subsystem or pathway that their identifiers have in BiGG, VMH, KEGG or MetaCyc, so a group may be only a fragment of its pathway.

reaction | equation | compartment | EC | gene rule | PMID
H2CO3D: HCO3 equilibration reaction | CO2 + H2O ⇌ hydron + hydrogencarbonate | cytosol | - | AOILFCCJ_00610 or AOILFCCJ_00430 | -
CYNTAH: Cyanate aminohydrolase | cyanate + 3 hydron + hydrogencarbonate → 2 CO2 + ammonium | cytosol | 4.2.1.104 | AOILFCCJ_00429 | -
UGLYCH: Ureidoglycolate hydrolase | H2O + 2 hydron + (-)-ureidoglycolate → CO2 + glyoxylate + 2 ammonium | cytosol | 3.5.1.116, 3.5.3.19 | AOILFCCJ_00276 | -
CBMKr: Carbamate kinase | ATP(4-) + CO2 + ammonium ⇌ ADP(3-) + carbamoyl phosphate(2-) + 2 hydron | cytosol | 2.7.2.2 | AOILFCCJ_00261 | -
NHFRBO: NADH:flavorubredoxin oxidoreductase | hydron + NADH(2-) + 2 nitric oxide → H2O + dinitrogen oxide + NAD(1-) | cytosol | 1.7.1.14 | AOILFCCJ_02641 and AOILFCCJ_02642 | -
ALLTAMH2: Allantoate amidinohydrolase | allantoate + H2O + 2 hydron → CO2 + ammonium + (S)-2-ureidoglycine zwitterion | cytosol | - | AOILFCCJ_00266 | -
UGCIAMH: ureidoglycine aminohydrolase | H2O + (S)-2-ureidoglycine zwitterion → ammonium + (-)-ureidoglycolate | cytosol | - | AOILFCCJ_00267 | -
ALLTN: allantoinase | 1-(5-hydroxy-2-oxo-2,3-dihydroimidazol-4-yl)urea + H2O → allantoate + hydron | cytosol | 3.5.2.5 | AOILFCCJ_00270 | -
NODOy: nitric oxide dioxygenase | NADPH(4-) + 2 nitric oxide + 2 dioxygen → hydron + NADP(3-) + 2 nitrate | cytosol | 1.14.12.17 | AOILFCCJ_02773 | -
NODOx: nitric oxide dioxygenase | NADH(2-) + 2 nitric oxide + 2 dioxygen → hydron + NAD(1-) + 2 nitrate | cytosol | 1.14.12.17 | AOILFCCJ_02773 | -
42A12BOOXpp: 4-(2-Aminoethyl)-1,2-benzenediol:oxygen oxidoreductase(deaminating)(flavin-containing) | dopaminium(1+) + H2O + dioxygen → 3,4-dihydroxyphenylacetaldehyde + hydrogen peroxide + ammonium | periplasm | 1.4.3.21, 1.4.3.4, 1.4.9.2 | AOILFCCJ_03976 | -
TYROXDApp: Tyramine:oxygen oxidoreductase(deaminating)(flavin-containing) (periplasm) | H2O + dioxygen + tyraminium → (4-hydroxyphenyl)acetaldehyde + hydrogen peroxide + ammonium | periplasm | 1.4.3.21, 1.4.3.22, 1.4.3.4 | AOILFCCJ_03976 | -
PEAMNOpp: Phenethylamine oxidase | H2O + dioxygen + 2-phenylethanaminium → hydrogen peroxide + ammonium + phenylacetaldehyde | periplasm | 1.4.3.21, 1.4.3.22, 1.4.3.4 | AOILFCCJ_03976 | -
OXAMTC: oxamate transcarbamoylase | oxalurate + phosphate → carbamoyl phosphate(2-) + oxamate | cytosol | 2.1.3.5 | - | -